One subsystem of Arabidopsis (sysbiolux/ISB705MetabolicNetworkModeling), a genome-scale metabolic model of Arabidopsis thaliana: 30 reactions and 44 genes.
The model file names no subsystems; reactions are grouped by the subsystem or pathway that their identifiers have in BiGG, VMH, KEGG or MetaCyc, so a group may be only a fragment of its pathway.

reaction | equation | compartment | EC | gene rule | PMID
4-Coumarate:CoA ligase (AMP-forming) | H+ + AMP + Diphosphate + p-Coumaroyl-CoA <-> ATP + CoA + 4-Coumarate | cytoplasm | - | AT1G20480 or (4CL1 and ACOS5) or 4CL3 or 4CL5 or 4CL2 or AT4G05160 | -
trans-cinnamate,NADPH:oxygen oxidoreductase (4-hydroxylating) | H+ + Oxygen + trans-Cinnamate + NADPH <-> H2O + NADP+ + 4-Coumarate | cytoplasm | - | C4H | -
3-(4-hydroxyphenyl)lactate hydro-lyase (4-coumarate-forming) | H2O + 4-Coumarate <-> 3-(4-Hydroxyphenyl)lactate | cytoplasm | - | AT2G22230 and AT5G10160 | -
chorismate hydroxymutase | Isochorismate <-> Chorismate | cytoplasm | - | EDS16 and ICS2 | -
Uroporphyrinogen I carboxy-lyase | Oxygen + 2-Hexaprenyl-6-methoxyphenol <-> H2O + 2-Hexaprenyl-6-methoxy-1,4-benzoquinone | cytoplasm | - | CYP98A8 or CYP98A9 or CYP98A3 or AT3G24200 or DWF4 or BETA-OHASE 1 or BETA-OHASE 2 | -
Uroporphyrinogen I carboxy-lyase | S-Adenosyl-L-homocysteine + 2-Hexaprenyl-3-methyl-6-methoxy-1,4-benzoquinone <-> S-Adenosyl-L-methionine + 2-Hexaprenyl-6-methoxy-1,4-benzoquinone | cytoplasm | - | AT1G50000 or PRMT1A or DIM1A or AT3G13180 or PRMT6 or AT3G27180 or PRMT7 or PRMT11 | -
S-adenosyl-L-methionine:2-hexaprenyl-3-methyl-5-hydroxy-6-methoxy-1,4-benzoquinone 3-O-methyltransferase | S-Adenosyl-L-methionine + 2-Hexaprenyl-3-methyl-5-hydroxy-6-methoxy-1,4-benzoquinone <-> S-Adenosyl-L-homocysteine + Ubiquinone-6 | cytoplasm | - | COQ3 | -
S-adenosyl-L-methionine:3-hexaprenyl-4,5-dihydroxylate | H+ + S-Adenosyl-L-homocysteine + 3-Hexaprenyl-4-hydroxy-5-methoxybenzoate <-> S-Adenosyl-L-methionine + 3-Hexaprenyl-4,5-dihydroxybenzoate | cytoplasm | - | COQ3 | -
3-octaprenyl-4-hydroxybenzoate carboxy-lyase | S-Adenosyl-L-methionine + 2-Octaprenyl-6-hydroxyphenol <-> S-Adenosyl-L-homocysteine + 2-Octaprenyl-6-methoxyphenol | cytoplasm | - | MENG | -
R04990_c | S-Adenosyl-L-methionine + 2-Octaprenyl-6-methoxy-1,4-benzoquinone <-> S-Adenosyl-L-homocysteine + 2-Octaprenyl-3-methyl-6-methoxy-1,4-benzoquinone | cytoplasm | - | AT1G50000 or PRMT1A or DIM1A or AT3G13180 or PRMT6 or AT3G27180 or PRMT7 or PRMT11 | -
R04993_c | S-Adenosyl-L-methionine + 2-Demethylmenaquinone <-> S-Adenosyl-L-homocysteine + Menaquinone | cytoplasm | - | AT1G50000 or PRMT1A or DIM1A or AT3G13180 or PRMT6 or AT3G27180 or PRMT7 or PRMT11 | -
shikimate:NAD+ 3-oxidoreductase | S-Adenosyl-L-homocysteine + Phylloquinone <-> S-Adenosyl-L-methionine + 2-Phytyl-1,4-naphthoquinone | cytoplasm | - | AT1G50000 or PRMT1A or DIM1A or AT3G13180 or PRMT6 or AT3G27180 or PRMT7 or PRMT11 | -
phytyl-diphosphate:homogentisate phytyltransferase (decarboxylating) | S-Adenosyl-L-methionine + 2-Methyl-6-phytylquinol <-> S-Adenosyl-L-homocysteine + 2,3-Dimethyl-5-phytylquinol | cytoplasm | - | MENG | -
S-adenosyl-L-methionine:delta-tocopherol 5-O-methyltransferase | S-Adenosyl-L-homocysteine + beta-Tocopherol <-> S-Adenosyl-L-methionine + delta-Tocopherol | cytoplasm | - | G-TMT | -
phytyl-diphosphate:homogentisate phytyltransferase (decarboxylating) | delta-Tocopherol <-> 2-Methyl-6-phytylquinol | cytoplasm | - | VTE1 | -
phytyl-diphosphate:homogentisate phytyltransferase (decarboxylating) | Diphosphate + CO2 + 2-Methyl-6-phytylquinol <-> H+ + Phytyl diphosphate + Homogentisate | cytoplasm | - | HPT1 | -
4-Hydroxyphenylpyruvate:oxygen oxidoreductase | CO2 + Homogentisate <-> Oxygen + 3-(4-Hydroxyphenyl)pyruvate | cytoplasm | - | PDS1 | -
L-Tyrosine:2-oxoglutarate aminotransferase | L-Glutamate + 3-(4-Hydroxyphenyl)pyruvate <-> 2-Oxoglutarate + L-Tyrosine | cytoplasm | - | - | -
2-succinyl-5-enolpyruvyl-6-hydroxy-3-cyclohexene-1-carboxylate | 2-Oxoglutarate + Isochorismate <-> CO2 + 2-Succinyl-5-enolpyruvyl-6-hydroxy-3-cyclohexene-1-carboxylate | cytoplasm | - | PHYLLO | -
all-trans-nonaprenyl-diphosphate:homogentisate nonaprenyltransferase | H+ + Homogentisate + all-trans-Nonaprenyl diphosphate <-> Diphosphate + CO2 + 2-Methyl-6-solanyl-1,4-benzoquinol | cytoplasm | - | cPT4 | -
shikimate:NAD+ 3-oxidoreductase | Phytyl diphosphate + 1,4-Dihydroxy-2-naphthoate <-> H+ + Diphosphate + CO2 + 2-Phytyl-1,4-naphthoquinone | cytoplasm | - | SPS2 or ABC4 or SPS1 or COS1 or COX10 | -
phytyl-diphosphate:homogentisate phytyltransferase (decarboxylating) | 2,3-Dimethyl-5-phytylquinol <-> gamma-Tocopherol | cytoplasm | - | VTE1 | -
3-octaprenyl-4-hydroxybenzoate carboxy-lyase | Oxygen + NADPH + 2-Octaprenyl-6-methoxyphenol <-> H2O + H+ + NADP+ + 2-Octaprenyl-6-methoxy-1,4-benzoquinone | cytoplasm | - | YUC3 | -
Uroporphyrinogen I carboxy-lyase | H+ + Oxygen + NADPH + 2-Hexaprenyl-3-methyl-6-methoxy-1,4-benzoquinone <-> H2O + NADP+ + 2-Hexaprenyl-3-methyl-5-hydroxy-6-methoxy-1,4-benzoquinone | cytoplasm | - | YUC3 | -
all-trans-octaprenyl-diphosphate:4-hydroxybenzoate | all-trans-Octaprenyl diphosphate + 4-Hydroxybenzoate <-> Diphosphate + 3-Octaprenyl-4-hydroxybenzoate | cytoplasm | - | SPS2 | -
3-octaprenyl-4-hydroxybenzoate carboxy-lyase | H+ + 3-Octaprenyl-4-hydroxybenzoate <-> CO2 + 2-Octaprenylphenol | cytoplasm | - | AT4G09520 | -
all-trans-octaprenyl-diphosphate:4-hydroxybenzoate | 4-Hydroxybenzoate + all-trans-Hexaprenyl diphosphate <-> Diphosphate + 3-Hexaprenyl-4-hydroxybenzoate | cytoplasm | - | SPS2 or ABC4 or SPS1 or COS1 or COX10 | -
zeaxanthin,NAD(P)H:oxygen oxidoreductase | H2O + 1,4-Dihydroxy-2-naphthoyl-CoA <-> H+ + 2-Succinylbenzoyl-CoA | cytoplasm | - | ECHID | -
L-Glutamate:tRNA(Glu) ligase (AMP-forming) | 14 all-trans-Octaprenyl diphosphate + 37 1,4-Dihydroxy-2-naphthoate <-> 121 H+ + 14 Diphosphate + 27 CO2 + 47 2-Demethylmenaquinone | cytoplasm | - | SPS2 or ABC4 or SPS1 or COS1 or COX10 | -
6-mercaptopurin:oxygen oxidoreductase | 12 Cyclic de-hypoxanthine futalosine <-> 25 H+ + 14 1,4-Dihydroxy-6-naphthoate | cytoplasm | - | CYP78A8 | -

Subsystem: Ubiquinone and other terpenoid-quinone biosynthesis